Cardiolipin Biosynthesis CL(a-13:0/a-13:0/i-13:0/a-15:0) (SMP0043771, PW044675)

Organism: Homo sapiens
Category: Disease

Description:
Cardiolipin (CL) is an important component of the inner mitochondrial membrane where it constitutes about 20% of the total lipid composition. It is essential for the optimal function of numerous enzymes that are involved in mitochondrial energy metabolism. (Wikipedia) Cardiolipin biosynthesis occurs mainly in the mitochondria, but there also exists an alternative synthesis route for CDP-diacylglycerol that takes place in the endoplasmic reticulum. This second route may supplement this pathway. All membrane-localized enzymes are coloured dark green in the image. First, dihydroxyacetone phosphate (or glycerone phosphate) from glycolysis is used by the cytosolic enzyme glycerol-3-phosphate dehydrogenase [NAD(+)] to synthesize sn-glycerol 3-phosphate. Second, the mitochondrial outer membrane enzyme glycerol-3-phosphate acyltransferase esterifies an acyl-group to the sn-1 position of sn-glycerol 3-phosphate to form 1-acyl-sn-glycerol 3-phosphate (lysophosphatidic acid or LPA). Third, the enzyme 1-acyl-sn-glycerol-3-phosphate acyltransferase converts LPA into phosphatidic acid (PA or 1,2-diacyl-sn-glycerol 3-phosphate) by esterifying an acyl-group to the sn-2 position of the glycerol backbone. PA is then transferred to the inner mitochondrial membrane to continue cardiolipin synthesis. Fourth, magnesium-dependent phosphatidate cytidylyltransferase catalyzes the conversion of PA into CDP-diacylglycerol. Fifth, CDP-diacylglycerol--glycerol-3-phosphate 3-phosphatidyltransferase synthesizes phosphatidylglycerophosphate (PGP). Sixth, phosphatidylglycerophosphatase and protein-tyrosine phosphatase dephosphorylates PGP to form phosphatidylglycerol (PG). Last, cardiolipin synthase catalyzes the synthesis of cardiolipin by transferring a phosphatidyl group from a second CDP-diacylglycerol to PG. It requires a divalent metal cation cofactor. Newly synthesized cardiolipins undergo remodeling, a process carried out by the enzyme tafazzin. A mutated tafazzin gene disrupts this post-synthetic remodeling and causes Barth syndrome (BTHS), an X-linked human disease (PMID: 16973164). BTHS patients seem to lack acyl specificity and consequently, many potential cardiolipin species can exist (PMID: 16226238).

Steps:
1. NADH + Dihydroxyacetone phosphate + Hydrogen Ion => NAD + Glycerol 3-phosphate; catalysed by Glycerol-3-phosphate dehydrogenase [NAD(+)], cytoplasmic (GPD1)
2. Anteisotridecanoyl-CoA + Glycerol 3-phosphate => Coenzyme A + LPA(a-13:0/0:0); catalysed by Glycerol-3-phosphate acyltransferase 1, mitochondrial (GPAM)
3. Anteisotridecanoyl-CoA + LPA(a-13:0/0:0) => Coenzyme A + PA(a-13:0/a-13:0); catalysed by 1-acyl-sn-glycerol-3-phosphate acyltransferase epsilon (AGPAT5)
4. Cytidine triphosphate + PA(a-13:0/a-13:0) => CDP-DG(a-13:0/a-13:0) + Pyrophosphate; catalysed by Phosphatidate cytidylyltransferase 2 (CDS2); EC 2.7.7.41
5. CDP-DG(a-13:0/a-13:0) + Glycerol 3-phosphate => Cytidine monophosphate + PGP(a-13:0/a-13:0); catalysed by CDP-diacylglycerol--glycerol-3-phosphate 3-phosphatidyltransferase, mitochondrial (PGS1); EC 2.7.8.5
6. Water + PGP(a-13:0/a-13:0) => Phosphate + PG(a-13:0/a-13:0); catalysed by Phosphatidylglycerophosphatase and protein-tyrosine phosphatase 1 (PTPMT1)
7. CDP-DG(i-13:0/a-15:0) + PG(a-13:0/a-13:0) => Cytidine monophosphate + CL(a-13:0/a-13:0/i-13:0/a-15:0); catalysed by Cardiolipin synthase (CRLS1)

Linked pathways:
Glycolysis via Dihydroxyacetone phosphate

Proteins:
Phosphatidate cytidylyltransferase 2 (CDS2, O95674); Cardiolipin synthase (CRLS1, Q9UJA2); CDP-diacylglycerol--glycerol-3-phosphate 3-phosphatidyltransferase, mitochondrial (PGS1, Q32NB8); Glycerol-3-phosphate acyltransferase 1, mitochondrial (GPAM, Q9HCL2); Glycerol-3-phosphate dehydrogenase [NAD(+)], cytoplasmic (GPD1, P21695); Phosphatidylglycerophosphatase and protein-tyrosine phosphatase 1 (PTPMT1, Q8WUK0); 1-acyl-sn-glycerol-3-phosphate acyltransferase epsilon (AGPAT5, Q9NUQ2)

Metabolites:
Anteisotridecanoyl-CoA; CDP-DG(a-13:0/a-13:0); CDP-DG(i-13:0/a-15:0); CL(a-13:0/a-13:0/i-13:0/a-15:0); Coenzyme A; Cytidine monophosphate; Cytidine triphosphate; Dihydroxyacetone phosphate; Glycerol 3-phosphate; Hydrogen Ion; LPA(a-13:0/0:0); NAD; NADH; PA(a-13:0/a-13:0); PG(a-13:0/a-13:0); PGP(a-13:0/a-13:0); Phosphate; Pyrophosphate; Water

References:
PMID 16678169, PMID 21173190, PMID 22409430, PMID 18238778, PMID 16460752, PMID 24549054, PMID 7772607, PMID 14702039, PMID 17974005